Gut microbiome atlas model msp_0499: Lysine biosynthesis
Organism: [Clostridium] sp. CAG:590 (metagenomic species pangenome msp_0499)
15 reactions.
The model file names no subsystems; reactions are grouped by the subsystem or pathway that their identifiers have in BiGG, VMH, KEGG or MetaCyc, so a group may be only a fragment of its pathway.

- H2O + Acetyl-CoA + 2-Oxoglutarate -> CoA + H+ + Homocitrate in the cytosol. 2-Hydroxybutane-1,2,4-tricarboxylate 2-oxoglutarate-lyase (EC 2.3.3.14, 4.1.3.21), no gene assigned.
- 2-Oxoglutarate + L-2-Aminoadipate <-> L-Glutamate + 2-Oxoadipate in the cytosol. L-2-Aminoadipate:2-oxoglutarate aminotransferase (EC 2.6.1.39), no gene assigned.
- 2-Oxoglutarate + N-acetyl-LL-2,6-diaminopimelate <-> L-Glutamate + L-2-Acetamido-6-oxopimelate in the cytosol. Acetyl-L,L-diaminopimelate aminotransferase (EC 2.6.1.-), no gene assigned.
- 2-Oxoglutarate + N-Succinyl-L-2,6-diaminopimelate <-> L-Glutamate + N-Succinyl-L-2-amino-6-oxopimelate in the cytosol. N-Succinyl-L-2,6-diaminoheptanedioate:2-ocoglytarate (EC 2.6.1.17), no gene assigned.
- H2O + Acetyl-CoA + tetrahydrodipicolinate <-> CoA + L-2-Acetamido-6-oxopimelate in the cytosol. Acetyl-CoA:L-2,3,4,5-tetrahydrodipicolinate N2-acetyltransferase (EC 2.3.1.89), no gene assigned.
- H2O + N-acetyl-LL-2,6-diaminopimelate -> Acetate + LL-2,6-Diaminopimelate in the cytosol. N6-Acetyl-LL-2,6-diaminoheptanedioate amidohydrolase (EC 3.5.1.47), no gene assigned.
- LL-2,6-Diaminopimelate <-> meso-2,6-Diaminopimelate in the cytosol. LL-2,6-Diaminoheptanedioate 2-epimerase (EC 5.1.1.7), no gene assigned.
- H+ + meso-2,6-Diaminopimelate -> CO2 + L-Lysine in the cytosol. meso-2,6-Diaminoheptanedioate carboxy-lyase (EC 4.1.1.20), no gene assigned.
- NADH + 2-Oxoglutarate + L-Lysine + H+ -> H2O + NAD + Saccharopine in the cytosol. N6-(L-1,3-Dicarboxypropyl)-L-lysine:NAD+ oxidoreductase (EC 1.5.1.7), no gene assigned.
- H2O + NADP + meso-2,6-Diaminopimelate <-> NADPH + NH3 + H+ + L-2-Amino-6-oxopimelate in the cytosol. meso-2,6-diaminoheptanedioate:NADP+ oxidoreductase (deaminating) (EC 1.4.1.16), no gene assigned.
- ATP + meso-2,6-Diaminopimelate + UDP-N-acetylmuramoyl-L-alanyl-D-glutamate -> ADP + Phosphate + H+ + UDP-N-acetylmuramoyl-L-alanyl-D-gamma-glutamyl-meso-2-6-diaminopimelate in the cytosol. UDP-N-acetylmuramoyl-L-alanyl-D-glutamate:meso-2,6- (EC 6.3.2.13), no gene assigned.
- ATP + Ala-Ala + UDP-N-acetylmuramoyl-L-alanyl-D-gamma-glutamyl-meso-2-6-diaminopimelate -> ADP + Phosphate + H+ + UDP-N-acetylmuramoyl-L-alanyl-D-glutamyl-6-carboxy-L-lysyl-D-alanyl- D-alanine in the cytosol. UDP-N-acetylmuramoyl-L-alanyl-D-glutamyl-meso-2,6- (EC 6.3.2.10, 6.3.2.15), no gene assigned.
- 2-Oxoglutarate + LL-2,6-Diaminopimelate -> H2O + L-Glutamate + H+ + tetrahydrodipicolinate in the cytosol. LL-2,6-diaminoheptanedioate:2-oxoglutarate aminotransferase (EC 2.6.1.83), no gene assigned.
- NAD + tetrahydrodipicolinate <-> NADH + H+ + Dihydrodipicolinate in the cytosol. 2,3,4,5-Tetrahydrodipicolinate:NAD+ oxidoreductase (EC 1.3.1.26), no gene assigned.
- NADP + tetrahydrodipicolinate <-> NADPH + H+ + Dihydrodipicolinate in the cytosol. 2,3,4,5-Tetrahydrodipicolinate:NADP+ oxidoreductase (EC 1.3.1.26), no gene assigned.